One subsystem of bin38.mdl (vicru93/Community-scale-metabolic-modelling-in-AD), a genome-scale metabolic model of an organism or community that the file does not name: 20 reactions and 68 genes.
The model file names no subsystems; reactions are grouped by the subsystem or pathway that their identifiers have in BiGG, VMH, KEGG or MetaCyc, so a group may be only a fragment of its pathway.

reaction | equation | compartment | EC | gene rule | PMID
ATP:L-aspartate 4-phosphotransferase | ATP + L-Aspartate <=> ADP + 4-Phospho-L-aspartate | cytosol | 2.7.2.4 | bin38.fa_assembly.RAST.CDS.2143_mRNA and bin38.fa_assembly.RAST.CDS.737_mRNA and bin38.fa_assembly.RAST.CDS.737 and bin38.fa_assembly.RAST.CDS.2143 and bin38.fa_assembly.RAST.CDS.1518 and bin38.fa_assembly.RAST.CDS.1518_mRNA | -
L-Aspartate-4-semialdehyde:NADP+ oxidoreductase (phosphorylating) | NADPH + H+ + 4-Phospho-L-aspartate => NADP + Phosphate + L-Aspartate4-semialdehyde | cytosol | 1.2.1.11 | bin38.fa_assembly.RAST.CDS.2616_mRNA and bin38.fa_assembly.RAST.CDS.1521_mRNA and bin38.fa_assembly.RAST.CDS.1521 and bin38.fa_assembly.RAST.CDS.2616 | -
L-Homoserine:NAD+ oxidoreductase | NAD + L-Homoserine <=> NADH + H+ + L-Aspartate4-semialdehyde | cytosol | 1.1.1.3 | bin38.fa_assembly.RAST.CDS.3359_mRNA and bin38.fa_assembly.RAST.CDS.3060 and bin38.fa_assembly.RAST.CDS.3060_mRNA and bin38.fa_assembly.RAST.CDS.2843_mRNA and bin38.fa_assembly.RAST.CDS.697_mRNA and bin38.fa_assembly.RAST.CDS.2843 and bin38.fa_assembly.RAST.CDS.2729 and bin38.fa_assembly.RAST.CDS.3359 and bin38.fa_assembly.RAST.CDS.697 and bin38.fa_assembly.RAST.CDS.2729_mRNA | -
L-Homoserine:NADP+ oxidoreductase | NADP + L-Homoserine <=> NADPH + H+ + L-Aspartate4-semialdehyde | cytosol | 1.1.1.3 | bin38.fa_assembly.RAST.CDS.3359_mRNA and bin38.fa_assembly.RAST.CDS.3060 and bin38.fa_assembly.RAST.CDS.3060_mRNA and bin38.fa_assembly.RAST.CDS.2843_mRNA and bin38.fa_assembly.RAST.CDS.697_mRNA and bin38.fa_assembly.RAST.CDS.2843 and bin38.fa_assembly.RAST.CDS.2729 and bin38.fa_assembly.RAST.CDS.3359 and bin38.fa_assembly.RAST.CDS.697 and bin38.fa_assembly.RAST.CDS.2729_mRNA | -
Aminoacetone:oxygen oxidoreductase(deaminating)(flavin-containing) | H2O + O2 + Aminoacetone => NH3 + H2O2 + 2-Oxopropanal | cytosol | 1.4.3.4, 1.4.3.21 | bin38.fa_assembly.RAST.CDS.546_mRNA and bin38.fa_assembly.RAST.CDS.546 | -
O-phospho-L-homoserine phosphate-lyase (adding water;L-threonine-forming) | H2O + O-Phospho-L-homoserine => Phosphate + L-Threonine | cytosol | 4.2.3.1, 4.2.99.2 | bin38.fa_assembly.RAST.CDS.1683 and bin38.fa_assembly.RAST.CDS.1683_mRNA | -
L-threonine ammonia-lyase (2-oxobutanoate-forming) | L-Threonine => NH3 + 2-Oxobutyrate | cytosol | 4.3.1.19 | bin38.fa_assembly.RAST.CDS.3096 | -
L-threonine acetaldehyde-lyase (glycine-forming) | L-Threonine <=> Glycine + Acetaldehyde | cytosol | 4.1.2.5 | bin38.fa_assembly.RAST.CDS.3049 and bin38.fa_assembly.RAST.CDS.3049_mRNA | -
5,10-Methylenetetrahydrofolate:glycine hydroxymethyltransferase | H2O + Glycine + 5-10-Methylenetetrahydrofolate <=> L-Serine + Tetrahydrofolate | cytosol | 2.1.2.1 | bin38.fa_assembly.RAST.CDS.1011 and bin38.fa_assembly.RAST.CDS.2184 and bin38.fa_assembly.RAST.CDS.1011_mRNA and bin38.fa_assembly.RAST.CDS.2184_mRNA | -
L-serine ammonia-lyase | L-Serine => NH3 + Pyruvate | cytosol | 4.3.1.19, 4.3.1.17 | bin38.fa_assembly.RAST.CDS.3096 or (bin38.fa_assembly.RAST.CDS.2656 and bin38.fa_assembly.RAST.CDS.2656_mRNA and bin38.fa_assembly.RAST.CDS.1187 and bin38.fa_assembly.RAST.CDS.2630 and bin38.fa_assembly.RAST.CDS.2657 and bin38.fa_assembly.RAST.CDS.2622 and bin38.fa_assembly.RAST.CDS.2657_mRNA) | -
L-Serine:pyruvate aminotransferase | Pyruvate + L-Serine <=> L-Alanine + Hydroxypyruvate | cytosol | 2.6.1.51 | bin38.fa_assembly.RAST.CDS.241 and bin38.fa_assembly.RAST.CDS.241_mRNA | -
L-serine hydro-lyase [adding 1-C-(indol-3-yl)glycerol 3-phosphate; L-tryptophan and glyceraldehyde-3-phosphate-forming] | L-Serine + Indoleglycerol phosphate => H2O + L-Tryptophan + Glyceraldehyde3-phosphate | cytosol | 4.2.1.20 | bin38.fa_assembly.RAST.CDS.2814 and bin38.fa_assembly.RAST.CDS.2814_mRNA | -
S-aminomethyldihydrolipoylprotein:(6S)-tetrahydrofolate aminomethyltransferase (ammonia-forming) | Tetrahydrofolate + S-Aminomethyldihydrolipoylprotein => NH3 + 5-10-Methylenetetrahydrofolate + Dihydrolipolprotein | cytosol | 2.1.2.10 | bin38.fa_assembly.RAST.CDS.2510_mRNA and bin38.fa_assembly.RAST.CDS.2511_mRNA and bin38.fa_assembly.RAST.CDS.2302 and bin38.fa_assembly.RAST.CDS.2510 and bin38.fa_assembly.RAST.CDS.2302_mRNA and bin38.fa_assembly.RAST.CDS.2511 | -
dihydrolipoylprotein:NAD+ oxidoreductase | NAD + Dihydrolipolprotein <=> NADH + H+ + Lipoylprotein | cytosol | 1.8.1.4 | bin38.fa_assembly.RAST.CDS.2245_mRNA and bin38.fa_assembly.RAST.CDS.2245 | -
glycine:lipoylprotein oxidoreductase (decarboxylating and acceptor-aminomethylating) | Glycine + H+ + Lipoylprotein => CO2 + S-Aminomethyldihydrolipoylprotein | cytosol | 1.4.4.2 | (bin38.fa_assembly.RAST.CDS.381 and bin38.fa_assembly.RAST.CDS.381_mRNA and bin38.fa_assembly.RAST.CDS.2508 and bin38.fa_assembly.RAST.CDS.3167_mRNA and bin38.fa_assembly.RAST.CDS.3167 and bin38.fa_assembly.RAST.CDS.2508_mRNA) or (bin38.fa_assembly.RAST.CDS.2509_mRNA and bin38.fa_assembly.RAST.CDS.2509) | -
L-Allothreonine acetaldehyde-lyase | L-Allothreonine <=> Glycine + Acetaldehyde | cytosol | 4.1.2.5, 4.1.2.49, 4.1.2.48 | bin38.fa_assembly.RAST.CDS.3049 and bin38.fa_assembly.RAST.CDS.3049_mRNA | -
Succinyl-CoA:glycine C-succinyl-transferase(decarboxylating) | Glycine + H+ + Succinyl-CoA => CoA + CO2 + 5-Aminolevulinate | cytosol | 2.3.1.37 | - | -
3-Phospho-D-glycerate:NAD+ 2-oxidoreductase | NAD + 3-Phosphoglycerate <=> NADH + H+ + 3-Phosphonooxypyruvate | cytosol | 1.1.1.95 | bin38.fa_assembly.RAST.CDS.242_mRNA and bin38.fa_assembly.RAST.CDS.1790_mRNA and bin38.fa_assembly.RAST.CDS.1790 and bin38.fa_assembly.RAST.CDS.242 and bin38.fa_assembly.RAST.CDS.1532_mRNA and bin38.fa_assembly.RAST.CDS.1532 | -
choline dehydrogenase | NAD + Choline <=> NADH + H+ + Betaine aldehyde | cytosol | 1.1.1.1 | bin38.fa_assembly.RAST.CDS.1184_mRNA and bin38.fa_assembly.RAST.CDS.826 and bin38.fa_assembly.RAST.CDS.1184 and bin38.fa_assembly.RAST.CDS.1778 | -
L-serine hydro-lyase (adding hydrogen sulfide, L-cysteine-forming) | H2O + L-Cysteine => L-Serine + H+ + H2S | cytosol | 4.2.1.22 | - | -

Genes: bin38.fa_assembly.RAST.CDS.3096, bin38.fa_assembly.RAST.CDS.2656, bin38.fa_assembly.RAST.CDS.2656_mRNA, bin38.fa_assembly.RAST.CDS.1187, bin38.fa_assembly.RAST.CDS.2630, bin38.fa_assembly.RAST.CDS.2657, bin38.fa_assembly.RAST.CDS.2622, bin38.fa_assembly.RAST.CDS.2657_mRNA, bin38.fa_assembly.RAST.CDS.2245_mRNA, bin38.fa_assembly.RAST.CDS.2245, bin38.fa_assembly.RAST.CDS.2143_mRNA, bin38.fa_assembly.RAST.CDS.737_mRNA, bin38.fa_assembly.RAST.CDS.737, bin38.fa_assembly.RAST.CDS.2143, bin38.fa_assembly.RAST.CDS.1518, bin38.fa_assembly.RAST.CDS.1518_mRNA, bin38.fa_assembly.RAST.CDS.1011, bin38.fa_assembly.RAST.CDS.2184, bin38.fa_assembly.RAST.CDS.1011_mRNA, bin38.fa_assembly.RAST.CDS.2184_mRNA, bin38.fa_assembly.RAST.CDS.546_mRNA, bin38.fa_assembly.RAST.CDS.546, bin38.fa_assembly.RAST.CDS.3359_mRNA, bin38.fa_assembly.RAST.CDS.3060, bin38.fa_assembly.RAST.CDS.3060_mRNA, bin38.fa_assembly.RAST.CDS.2843_mRNA, bin38.fa_assembly.RAST.CDS.697_mRNA, bin38.fa_assembly.RAST.CDS.2843, bin38.fa_assembly.RAST.CDS.2729, bin38.fa_assembly.RAST.CDS.3359, bin38.fa_assembly.RAST.CDS.697, bin38.fa_assembly.RAST.CDS.2729_mRNA, bin38.fa_assembly.RAST.CDS.2616_mRNA, bin38.fa_assembly.RAST.CDS.1521_mRNA, bin38.fa_assembly.RAST.CDS.1521, bin38.fa_assembly.RAST.CDS.2616, bin38.fa_assembly.RAST.CDS.241, bin38.fa_assembly.RAST.CDS.241_mRNA, bin38.fa_assembly.RAST.CDS.1683, bin38.fa_assembly.RAST.CDS.1683_mRNA, bin38.fa_assembly.RAST.CDS.381, bin38.fa_assembly.RAST.CDS.381_mRNA, bin38.fa_assembly.RAST.CDS.2508, bin38.fa_assembly.RAST.CDS.3167_mRNA, bin38.fa_assembly.RAST.CDS.3167, bin38.fa_assembly.RAST.CDS.2508_mRNA, bin38.fa_assembly.RAST.CDS.2509_mRNA, bin38.fa_assembly.RAST.CDS.2509, bin38.fa_assembly.RAST.CDS.242_mRNA, bin38.fa_assembly.RAST.CDS.1790_mRNA, bin38.fa_assembly.RAST.CDS.1790, bin38.fa_assembly.RAST.CDS.242, bin38.fa_assembly.RAST.CDS.1532_mRNA, bin38.fa_assembly.RAST.CDS.1532, bin38.fa_assembly.RAST.CDS.2510_mRNA, bin38.fa_assembly.RAST.CDS.2511_mRNA, bin38.fa_assembly.RAST.CDS.2302, bin38.fa_assembly.RAST.CDS.2510, bin38.fa_assembly.RAST.CDS.2302_mRNA, bin38.fa_assembly.RAST.CDS.2511, bin38.fa_assembly.RAST.CDS.3049, bin38.fa_assembly.RAST.CDS.3049_mRNA, bin38.fa_assembly.RAST.CDS.1184_mRNA, bin38.fa_assembly.RAST.CDS.826, bin38.fa_assembly.RAST.CDS.1184, bin38.fa_assembly.RAST.CDS.1778, bin38.fa_assembly.RAST.CDS.2814, bin38.fa_assembly.RAST.CDS.2814_mRNA

Subsystem: Glycine, serine and threonine metabolism